Cardiolipin Biosynthesis CL(18:2(9Z,12Z)/20:2(11Z,14Z)/20:4(5Z,8Z,11Z,14Z)/18:1(9Z)) (SMP0657993)

Organism: Rattus norvegicus
Category: Metabolite Pathway / Metabolic
Propagated by homology from SMP021

Summary:
Cardiolipin (CL) is an important component of the inner mitochondrial membrane where it constitutes about 20% of the total lipid composition. It is essential for the optimal function of numerous enzymes that are involved in mitochondrial energy metabolism (Wikipedia). Cardiolipin biosynthesis occurs mainly in the mitochondria, but there also exists an alternative synthesis route for CDP-diacylglycerol that takes place in the endoplasmic reticulum. This second route may supplement this pathway. All membrane-localized enzymes are coloured dark green in the image. First, dihydroxyacetone phosphate (or glycerone phosphate) from glycolysis is used by the cytosolic enzyme glycerol-3-phosphate dehydrogenase [NAD(+)] to synthesize sn-glycerol 3-phosphate. Second, the mitochondrial outer membrane enzyme glycerol-3-phosphate acyltransferase esterifies an acyl-group to the sn-1 position of sn-glycerol 3-phosphate to form 1-acyl-sn-glycerol 3-phosphate (lysophosphatidic acid or LPA). Third, the enzyme 1-acyl-sn-glycerol-3-phosphate acyltransferase converts LPA into phosphatidic acid (PA or 1,2-diacyl-sn-glycerol 3-phosphate) by esterifying an acyl-group to the sn-2 position of the glycerol backbone. PA is then transferred to the inner mitochondrial membrane to continue cardiolipin synthesis. Fourth, magnesium-dependent phosphatidate cytidylyltransferase catalyzes the conversion of PA into CDP-diacylglycerol. Fifth, CDP-diacylglycerol--glycerol-3-phosphate 3-phosphatidyltransferase synthesizes phosphatidylglycerophosphate (PGP). Sixth, phosphatidylglycerophosphatase and protein-tyrosine phosphatase dephosphorylates PGP to form phosphatidylglycerol (PG). Last, cardiolipin synthase catalyzes the synthesis of cardiolipin by transferring a phosphatidyl group from a second CDP-diacylglycerol to PG. It requires a divalent metal cation cofactor.

References:
PMID 15057822, PMID 22673903, PMID 15489334, PMID 15632090